Biotin metabolism in an organism or community that the file does not name
Subsystem of E. coli MG1655 (complicatedZ/CGP), a genome-scale metabolic model of an organism or community that the file does not name. It holds 8 reactions and 7 genes.
The model file names no subsystems; reactions are grouped by the subsystem or pathway that their identifiers have in BiGG, VMH, KEGG or MetaCyc, so a group may be only a fragment of its pathway.

1. Biotin sulfoxide reductase (rxn08179_c0)
   NADPH + H+ + d-biotin d-sulfoxide <-> H2O + NADP + BIOT  (cytosol)
   Genes: JFOAJCFA_03732 or JFOAJCFA_03732

2. Biotin:CoA ligase (AMP-forming) (rxn00792_c0), EC 6.2.1.11, 6.3.4.10, 6.3.4.11
   ATP + BIOT -> PPi + Biotinyl-5-AMP  (cytosol)
   Genes: JFOAJCFA_04185

3. Biotinyl-5'-AMP:apo-[carboxylase] ligase (AMP-forming) (rxn06864_c0), EC 6.3.4.10, 6.3.4.11, 6.3.4.15
   Biotinyl-5-AMP + Apo-[carboxylase] <-> AMP + H+ + Holo-[carboxylase]  (cytosol)
   Genes: JFOAJCFA_04185

4. 6-Carboxyhexanoyl-CoA:L-alanine C-carboxyhexanoyltransferase (decarboxylating) (rxn02297_c0), EC 2.3.1.47
   L-Alanine + H+ + Pimeloyl-CoA -> CoA + CO2 + 8-Amino-7-oxononanoate  (cytosol)
   Genes: JFOAJCFA_00832

5. S-Adenosyl-L-methionine:8-amino-7-oxononanoate aminotransferase (rxn02312_c0), EC 2.6.1.62
   S-Adenosyl-L-methionine + 8-Amino-7-oxononanoate <-> 7-8-Diaminononanoate + S-Adenosyl-4-methylthio-2-oxobutanoate  (cytosol)
   Genes: JFOAJCFA_00830

6. 7,8-Diaminononanoate:carbon-dioxide cyclo-ligase (rxn02277_c0), EC 6.3.3.3
   ATP + CO2 + 7-8-Diaminononanoate -> ADP + Phosphate + 3 H+ + Dethiobiotin  (cytosol)
   Genes: JFOAJCFA_01686 or JFOAJCFA_00834

7. pimelyl-[acyl-carrier protein] methyl ester hydrolase (rxn16573_c0), EC 3.1.1.85
   H2O + O-[S-(6-methoxycarbonylhexanoyl)pantetheine-4'-phosphoryl]-L-serine(1-) residue <-> Methanol + 7-Hydroxy-7-oxoheptanoyl-[acyl-carrier protein]  (cytosol)
   Genes: JFOAJCFA_03585

8. RXN-11484 (rxn21864_c0), EC 2.3.1.47
   L-Alanine + H+ + 7-Hydroxy-7-oxoheptanoyl-[acyl-carrier protein] -> CO2 + 8-Amino-7-oxononanoate + ACP  (cytosol)
   Genes: JFOAJCFA_00832